# Metabolic pathways - Scytonema sp. HK-05 (part 7 of 7)
KEGG pathway scyt01100
Organism: Scytonema sp. HK-05 (Prokaryotes > Bacteria > Cyanobacteriota > Scytonema)
The steps and any description are KEGG's general ones. This genome's genes are matched to them by orthology.

Further reactions:
* Cardiolipin <=> Phosphatidylglycerol. 2 Phosphatidylglycerol <=> Cardiolipin + Glycerol (R07390, EC 2.7.8.-). Catalysed by cardiolipin synthase A/B: SAMD_65310.
* D-Glucose 6-phosphate <=> D-Glucose. ATP + D-Glucose <=> ADP + D-Glucose 6-phosphate (R00299, EC 2.7.1.2). Catalysed by glucokinase: SAMD_15980; glucokinase: SAMD_12020, SAMD_52190.
* D-Glucose 6-phosphate <=> D-Fructose 6-phosphate (R00771, EC 5.3.1.9). Catalysed by glucose-6-phosphate isomerase: SAMD_24770; transaldolase / glucose-6-phosphate isomerase: tal_2, tal_3.
* D-Ornithine <=> 5-Amino-2-oxopentanoic acid. D-Ornithine + H2O + Oxygen <=> 5-Amino-2-oxopentanoic acid + Ammonia + Hydrogen peroxide (R02457, EC 1.4.3.3). Catalysed by D-amino-acid oxidase: aao.
* Glutathione <=> Cys-Gly. Glutathione + H2O <=> Cys-Gly + L-Glutamate (R00494, EC 3.4.19.13). Catalysed by gamma-glutamyltranspeptidase / glutathione hydrolase: SAMD_06430, SAMD_60490.
* Cys-Gly <=> Glycine + L-Cysteine. Cys-Gly + H2O <=> L-Cysteine + Glycine (R00899, EC 3.4.11.1, 3.4.11.2). Catalysed by leucyl aminopeptidase: SAMD_15490; aminopeptidase N: SAMD_60920.
* Glutathione <=> (5-L-Glutamyl)-L-amino acid. Glutathione + L-Amino acid <=> Cys-Gly + (5-L-Glutamyl)-L-amino acid (R01262, EC 2.3.2.2). Catalysed by gamma-glutamyltranspeptidase / glutathione hydrolase: SAMD_06430, SAMD_60490.
* Glutathione <=> R-S-Glutathione. RX + Glutathione <=> Halide + R-S-Glutathione (R03522, EC 2.5.1.18). Catalysed by glutathione S-transferase: SAMD_08780, SAMD_10240, SAMD_15720, SAMD_16070, SAMD_43850, SAMD_45280, SAMD_66270, SAMD_66610, SAMD_74790, SAMD_77350, SAMD_81430.
* R-S-Glutathione <=> R-S-Cysteinylglycine. R-S-Glutathione + H2O <=> R-S-Cysteinylglycine + L-Glutamate (R03916, EC 2.3.2.2). Catalysed by gamma-glutamyltranspeptidase / glutathione hydrolase: SAMD_06430, SAMD_60490.
* R-S-Cysteinylglycine <=> S-Substituted L-cysteine. R-S-Cysteinylglycine + H2O <=> S-Substituted L-cysteine + Glycine (R04951, EC 3.4.11.1, 3.4.11.2). Catalysed by leucyl aminopeptidase: SAMD_15490; aminopeptidase N: SAMD_60920.
* Glutathione disulfide <=> Glutathione. 2 Glutathione + NADP+ <=> Glutathione disulfide + NADPH + H+ (R00115, EC 1.8.1.7). Catalysed by glutathione reductase (NADPH): gor_1 (SAMD_12800), SAMD_12810, gor_2 (SAMD_34350).
* Glutathione disulfide <=> Glutathione. 2 Glutathione + ROOH <=> Glutathione disulfide + H2O + ROH (R12578, EC 1.11.1.27). Catalysed by glutathione-dependent peroxiredoxin: SAMD_58830.
* Nitroalkane <=> Nitrite. Ethylnitronate + Oxygen + Reduced FMN <=> Acetaldehyde + Nitrite + FMN + H2O (R00025, EC 1.13.12.16). Catalysed by nitronate monooxygenase: SAMD_70400.
* Peptide <=> L-Proline. Peptide + H2O <=> L-Proline + Peptide (R00135, EC 3.4.11.5). Catalysed by proline iminopeptidase: SAMD_52490, SAMD_81360.
* 4-Hydroxy-2-oxoglutarate <=> Glyoxylate. 4-Hydroxy-2-oxoglutarate <=> Pyruvate + Glyoxylate (R00470, EC 4.1.3.42). Catalysed by 2-dehydro-3-deoxyphosphogluconate aldolase / (4S)-4-hydroxy-2-oxoglutarate aldolase: SAMD_41120.
* L-Asparagine <=> L-Aspartate. L-Asparagine + H2O <=> L-Aspartate + Ammonia (R00485, EC 3.5.1.1). Catalysed by L-asparaginase: SAMD_47070; L-asparaginase / beta-aspartyl-peptidase: SAMD_12900, SAMD_66960.
* Nitrile <=> Ammonia. Nitrile + 2 H2O <=> Carboxylate + Ammonia (R00540, EC 3.5.5.1). Catalysed by nitrilase: merR.
* L-Asparagine <=> L-Aspartate. ATP + L-Aspartate + L-Glutamine + H2O <=> AMP + Diphosphate + L-Asparagine + L-Glutamate (R00578, EC 6.3.5.4). Catalysed by asparagine synthase (glutamine-hydrolysing): SAMD_38930, SAMD_43760, asnB (SAMD_60260).
* ITP <=> IMP. ITP + H2O <=> IMP + Diphosphate (R00720, EC 3.6.1.66). Catalysed by XTP/dITP diphosphohydrolase: SAMD_52510.
* ITP <=> IDP. ATP + IDP <=> ADP + ITP (R00722, EC 2.7.4.6). Catalysed by nucleoside-diphosphate kinase: SAMD_30430.
* Ethanol <=> Acetaldehyde. Ethanol + NAD+ <=> Acetaldehyde + NADH + H+ (R00754, EC 1.1.1.1). Catalysed by S-(hydroxymethyl)glutathione dehydrogenase / alcohol dehydrogenase: SAMD_36920; alcohol dehydrogenase, propanol-preferring: SAMD_43340.
* 2-(alpha-Hydroxyethyl)thiamine diphosphate <=> Acetaldehyde. Acetaldehyde + Thiamin diphosphate <=> 2-(alpha-Hydroxyethyl)thiamine diphosphate (R00755, EC 4.1.1.1). Catalysed by pyruvate decarboxylase: SAMD_78530.
* Sucrose 6'-phosphate <=> UDP-glucose. UDP-glucose + D-Fructose 6-phosphate <=> UDP + Sucrose 6'-phosphate (R00766, EC 2.4.1.14). Catalysed by sucrose-phosphate synthase: SAMD_61580.
* Mannitol <=> D-Fructose. Mannitol + NAD+ <=> D-Fructose + NADH + H+ (R00868, EC 1.1.1.67). Catalysed by mannitol 2-dehydrogenase: SAMD_73850.
* D-Sorbitol <=> D-Fructose. D-Sorbitol + NAD+ <=> D-Fructose + NADH + H+ (R00875, EC 1.1.1.14). Catalysed by L-iditol 2-dehydrogenase: SAMD_17890, SAMD_72700.
* Dolichyl phosphate D-mannose <=> GDP-mannose + Dolichyl phosphate. GDP-mannose + Dolichyl phosphate <=> GDP + Dolichyl phosphate D-mannose (R01009, EC 2.4.1.83). Catalysed by dolichol-phosphate mannosyltransferase: SAMD_05570, SAMD_34810.
* D-Ribose <=> D-Ribose 5-phosphate. ATP + D-Ribose <=> ADP + D-Ribose 5-phosphate (R01051, EC 2.7.1.15). Catalysed by ribokinase: SAMD_04380.
* ADP-ribose <=> D-Ribose 5-phosphate. ADP-ribose + H2O <=> AMP + D-Ribose 5-phosphate (R01054, EC 3.6.1.13, 3.6.1.-). Catalysed by ADP-ribose diphosphatase: SAMD_01970, SAMD_04260, SAMD_08750.
* Acyl-[acyl-carrier protein] <=> trans-2,3-Dehydroacyl-[acyl-carrier protein]. Acyl-[acyl-carrier protein] + NADP+ <=> trans-2,3-Dehydroacyl-[acyl-carrier protein] + NADPH + H+ (R01404, EC 1.3.1.10). Catalysed by enoyl-[acyl-carrier protein] reductase I: SAMD_42880.
* 5-Methylcytosine <=> Thymine. 5-Methylcytosine + H2O <=> Thymine + Ammonia (R01411, EC 3.5.4.1). Catalysed by cytosine/creatinine deaminase: SAMD_04360.
* Cob(I)alamin <=> Cobamide coenzyme. ATP + Cob(I)alamin <=> Triphosphate + Cobamide coenzyme (R01492, EC 2.5.1.17). Catalysed by cob(I)alamin adenosyltransferase: SAMD_10410; cob(I)alamin adenosyltransferase: SAMD_05370, SAMD_74850.
* Deoxycytidine <=> dCMP. dCMP + H2O <=> Deoxycytidine + Orthophosphate (R01664, EC 3.1.3.5). Catalysed by 5'/3'-nucleotidase: SAMD_13060, SAMD_50420.
* Pyridoxal <=> Pyridoxine. Pyridoxine + NADP+ <=> Pyridoxal + NADPH + H+ (R01708, EC 1.1.1.65). Catalysed by pyridoxine 4-dehydrogenase: SAMD_65600.
* Pyridoxal <=> Pyridoxamine. Pyridoxamine + H2O + Oxygen <=> Pyridoxal + Ammonia + Hydrogen peroxide (R01710, EC 1.4.3.5). Catalysed by pyridoxamine 5'-phosphate oxidase: SAMD_30490, SAMD_33860.
* Pyridoxal <=> Pyridoxine. Pyridoxine + Oxygen <=> Pyridoxal + Hydrogen peroxide (R01711, EC 1.4.3.5). Catalysed by pyridoxamine 5'-phosphate oxidase: SAMD_30490, SAMD_33860.
* (R)-S-Lactoylglutathione <=> (R)-Lactate. (R)-S-Lactoylglutathione + H2O <=> Glutathione + (R)-Lactate (R01736, EC 3.1.2.6). Catalysed by hydroxyacylglutathione hydrolase: SAMD_58590.
* Imidazole-4-acetaldehyde <=> Imidazole-4-acetate. Imidazole-4-acetaldehyde + NAD+ + H2O <=> Imidazole-4-acetate + NADH + H+ (R04065, EC 1.2.1.3). Catalysed by aldehyde dehydrogenase (NAD+): SAMD_14210, SAMD_15000.
* N-Methylhistamine <=> Methylimidazole acetaldehyde. N-Methylhistamine + H2O + Oxygen <=> Methylimidazole acetaldehyde + Ammonia + Hydrogen peroxide (R04674, EC 1.4.3.4). Catalysed by monoamine oxidase: SAMD_08820, SAMD_20420, SAMD_54070, SAMD_63800, SAMD_66640.
* Nicotinamide-beta-riboside <=> Nicotinamide D-ribonucleotide. Nicotinamide D-ribonucleotide + H2O <=> Nicotinamide-beta-riboside + Orthophosphate (R02323, EC 3.1.3.5). Catalysed by 5'/3'-nucleotidase: SAMD_13060, SAMD_50420.
* Nicotinamide D-ribonucleotide <=> NAD+. NAD+ + H2O <=> AMP + Nicotinamide D-ribonucleotide (R00103, EC 3.6.1.22). Catalysed by NAD+ diphosphatase: SAMD_65280.
* Nicotinamide D-ribonucleotide <=> NAD+. ATP + Nicotinamide D-ribonucleotide <=> Diphosphate + NAD+ (R00137, EC 2.7.7.18). Catalysed by nicotinate-nucleotide adenylyltransferase: SAMD_22190, nadD.
* Bilirubin <=> Biliverdin. Bilirubin + NAD+ <=> Biliverdin + NADH + H+ (R02391, EC 1.3.1.24). Catalysed by biliverdin reductase: SAMD_42610.
* Bilirubin <=> Biliverdin. Bilirubin + NADP+ <=> Biliverdin + NADPH + H+ (R02393, EC 1.3.1.24). Catalysed by biliverdin reductase: SAMD_42610.
* Deoxyuridine <=> dUMP. dUMP + H2O <=> Deoxyuridine + Orthophosphate (R02102, EC 3.1.3.5). Catalysed by 5'/3'-nucleotidase: SAMD_13060, SAMD_50420.
* Deoxyuridine <=> Uracil. Deoxyuridine + Orthophosphate <=> Uracil + 2-Deoxy-D-ribose 1-phosphate (R02484, EC 2.4.2.3). Catalysed by uridine phosphorylase: SAMD_08510.
* (R)-S-Lactoylglutathione <=> Methylglyoxal. (R)-S-Lactoylglutathione <=> Glutathione + Methylglyoxal (R02530, EC 4.4.1.5). Catalysed by lactoylglutathione lyase: SAMD_32690.
* beta-D-Fructose 6-phosphate <=> alpha-D-Glucose 6-phosphate. alpha-D-Glucose 6-phosphate <=> beta-D-Fructose 6-phosphate (R02740, EC 5.3.1.9). Catalysed by glucose-6-phosphate isomerase: SAMD_24770; transaldolase / glucose-6-phosphate isomerase: tal_2, tal_3.
* 2-Deoxy-D-ribose 5-phosphate <=> D-Glyceraldehyde 3-phosphate. 2-Deoxy-D-ribose 5-phosphate <=> D-Glyceraldehyde 3-phosphate + Acetaldehyde (R01066, EC 4.1.2.4). Catalysed by deoxyribose-phosphate aldolase: SAMD_47030.
* 2-Deoxy-D-ribose 5-phosphate <=> Deoxyribose. 2-Deoxy-D-ribose 5-phosphate + ADP <=> Deoxyribose + ATP (R02750, EC 2.7.1.15). Catalysed by ribokinase: SAMD_04380.
* 3-Oxoacyl-[acyl-carrier protein] <=> (3R)-3-Hydroxyacyl-[acyl-carrier protein]. (3R)-3-Hydroxyacyl-[acyl-carrier protein] + NADP+ <=> 3-Oxoacyl-[acyl-carrier protein] + NADPH + H+ (R02767, EC 1.1.1.100). Catalysed by 3-oxoacyl-[acyl-carrier protein] reductase: SAMD_18950, SAMD_18980, SAMD_19190, SAMD_34400, SAMD_65710, fabG_2, SAMD_70030, SAMD_71760, SAMD_80810, SAMD_80880.
* (3R)-3-Hydroxyacyl-[acyl-carrier protein] <=> trans-2,3-Dehydroacyl-[acyl-carrier protein]. (3R)-3-Hydroxyacyl-[acyl-carrier protein] <=> trans-2,3-Dehydroacyl-[acyl-carrier protein] + H2O (R10208, EC 4.2.1.59). Catalysed by 3-hydroxyacyl-[acyl-carrier-protein] dehydratase: SAMD_37430.
* UDP-N-acetylmuramoyl-L-alanine <=> UDP-N-acetylmuramoyl-L-alanyl-D-glutamate. ATP + UDP-N-acetylmuramoyl-L-alanine + D-Glutamate <=> ADP + Orthophosphate + UDP-N-acetylmuramoyl-L-alanyl-D-glutamate (R02783, EC 6.3.2.9). Catalysed by UDP-N-acetylmuramoylalanine--D-glutamate ligase: SAMD_73810.
* UDP-N-acetylmuramoyl-L-alanyl-gamma-D-glutamyl-L-lysine <=> UDPMurNAc(oyl-L-Ala-D-gamma-Glu-L-Lys-D-Ala-D-Ala). ATP + UDP-N-acetylmuramoyl-L-alanyl-gamma-D-glutamyl-L-lysine + D-Alanyl-D-alanine <=> ADP + Orthophosphate + UDPMurNAc(oyl-L-Ala-D-gamma-Glu-L-Lys-D-Ala-D-Ala) (R04573, EC 6.3.2.10). Catalysed by UDP-N-acetylmuramoyl-tripeptide--D-alanyl-D-alanine ligase: SAMD_54620.
* UDPMurNAc(oyl-L-Ala-D-gamma-Glu-L-Lys-D-Ala-D-Ala) <=> MurAc(oyl-L-Ala-D-gamma-Glu-L-Lys-D-Ala-D-Ala)-diphospho-undecaprenol. UDPMurNAc(oyl-L-Ala-D-gamma-Glu-L-Lys-D-Ala-D-Ala) + di-trans,poly-cis-Undecaprenyl phosphate <=> UMP + MurAc(oyl-L-Ala-D-gamma-Glu-L-Lys-D-Ala-D-Ala)-diphospho-undecaprenol (R05629, EC 2.7.8.13). Catalysed by phospho-N-acetylmuramoyl-pentapeptide-transferase: mraY.
* MurAc(oyl-L-Ala-D-gamma-Glu-L-Lys-D-Ala-D-Ala)-diphospho-undecaprenol <=> Undecaprenyl-diphospho-N-acetylmuramoyl-(N-acetylglucosamine)-L-alanyl-gamma-D-glutamyl-L-lysyl-D-alanyl-D-alanine. MurAc(oyl-L-Ala-D-gamma-Glu-L-Lys-D-Ala-D-Ala)-diphospho-undecaprenol + UDP-N-acetyl-alpha-D-glucosamine <=> Undecaprenyl-diphospho-N-acetylmuramoyl-(N-acetylglucosamine)-L-alanyl-gamma-D-glutamyl-L-lysyl-D-alanyl-D-alanine + UDP (R05662, EC 2.4.1.227). Catalysed by UDP-N-acetylglucosamine--N-acetylmuramyl-(pentapeptide) pyrophosphoryl-undecaprenol N-acetylglucosamine transferase: SAMD_63120.
* Undecaprenyl-diphospho-N-acetylmuramoyl-(N-acetylglucosamine)-L-alanyl-gamma-D-glutamyl-L-lysyl-D-alanyl-D-alanine <=> Undecaprenyl-diphospho-N-acetylmuramoyl-(N-acetylglucosamine)-L-alanyl-D-isoglutaminyl-L-lysyl-D-alanyl-D-alanine. ATP + Undecaprenyl-diphospho-N-acetylmuramoyl-(N-acetylglucosamine)-L-alanyl-gamma-D-glutamyl-L-lysyl-D-alanyl-D-alanine + Ammonia <=> ADP + Orthophosphate + Undecaprenyl-diphospho-N-acetylmuramoyl-(N-acetylglucosamine)-L-alanyl-D-isoglutaminyl-L-lysyl-D-alanyl-D-alanine (R05030, EC 6.3.5.13). Catalysed by lipid II isoglutaminyl synthase (glutamine-hydrolysing): SAMD_09530; lipid II isoglutaminyl synthase (glutamine-hydrolysing): SAMD_09610.
* XTP <=> Xanthosine 5'-phosphate. XTP + H2O <=> Xanthosine 5'-phosphate + Diphosphate (R02720, EC 3.6.1.66). Catalysed by XTP/dITP diphosphohydrolase: SAMD_52510.
* Tropine <=> Tropinone. Tropine + NADP+ <=> Tropinone + NADPH + H+ (R02832, EC 1.1.1.206). Catalysed by tropinone reductase I: SAMD_59790.
* 5-Hydroxyindoleacetaldehyde <=> Serotonin. Serotonin + H2O + Oxygen <=> 5-Hydroxyindoleacetaldehyde + Ammonia + Hydrogen peroxide (R02908, EC 1.4.3.4). Catalysed by monoamine oxidase: SAMD_08820, SAMD_20420, SAMD_54070, SAMD_63800, SAMD_66640.
* Pantetheine <=> Pantetheine 4'-phosphate. ATP + Pantetheine <=> ADP + Pantetheine 4'-phosphate (R02971, EC 2.7.1.33). Catalysed by type III pantothenate kinase: SAMD_23100.
* 3-Mercaptolactate <=> Mercaptopyruvate. 3-Mercaptolactate + NAD+ <=> Mercaptopyruvate + NADH + H+ (R03104, EC 1.1.1.27). Catalysed by L-lactate dehydrogenase: SAMD_63030, SAMD_70010.
* N-Formyl-L-aspartate <=> L-Aspartate. N-Formyl-L-aspartate + H2O <=> Formate + L-Aspartate (R00526, EC 3.5.1.15). Catalysed by aspartoacylase: SAMD_11290, SAMD_74930.
* UDP-N-acetylmuramoyl-L-alanine <=> UDP-N-acetylmuramate. ATP + UDP-N-acetylmuramate + L-Alanine <=> ADP + Orthophosphate + UDP-N-acetylmuramoyl-L-alanine (R03193, EC 6.3.2.8). Catalysed by UDP-N-acetylmuramate--alanine ligase: SAMD_22180.
* 4-Trimethylammoniobutanal <=> 4-Trimethylammoniobutanoate. 4-Trimethylammoniobutanal + NAD+ + H2O <=> 4-Trimethylammoniobutanoate + NADH + H+ (R03283, EC 1.2.1.3). Catalysed by aldehyde dehydrogenase (NAD+): SAMD_14210, SAMD_15000.
* 3'-AMP <=> Adenosine. 3'-AMP + H2O <=> Adenosine + Orthophosphate (R01562, EC 3.1.3.6). Catalysed by 5'/3'-nucleotidase: SAMD_13060, SAMD_50420.
* 3'-UMP <=> Uridine. 3'-UMP + H2O <=> Uridine + Orthophosphate (R01877, EC 3.1.3.6). Catalysed by 5'/3'-nucleotidase: SAMD_13060, SAMD_50420.
* Cyanate <=> Carbamate. Cyanate + H+ + HCO3- <=> CO2 + Carbamate (R03546, EC 4.2.1.104). Catalysed by cyanate lyase: cynS (SAMD_21960).
* Carbamate <=> Carbamoyl phosphate. ATP + Carbamate <=> ADP + Carbamoyl phosphate (R01395, EC 6.3.5.5). Catalysed by carbamoyl-phosphate synthase large subunit: carB; carbamoyl-phosphate synthase small subunit: SAMD_62260.
* L-Selenocysteine <=> L-Alanine + Hydrogen selenide. L-Selenocysteine + Reduced acceptor <=> Hydrogen selenide + L-Alanine + Acceptor (R03599, EC 4.4.1.16). Catalysed by cysteine desulfurase / selenocysteine lyase: SAMD_16430, SAMD_17810.
* 5,6-Dihydroxyindole <=> Indole-5,6-quinone. 2 5,6-Dihydroxyindole + Oxygen <=> 2 Indole-5,6-quinone + 2 H2O (R04884, EC 1.14.18.1). Catalysed by tyrosinase: SAMD_29630, SAMD_57720, SAMD_63740.
* Aminoacetone <=> Methylglyoxal. Aminoacetone + H2O + Oxygen <=> Methylglyoxal + Ammonia + Hydrogen peroxide (R02529, EC 1.4.3.4). Catalysed by monoamine oxidase: SAMD_08820, SAMD_20420, SAMD_54070, SAMD_63800, SAMD_66640.
* Phylloquinone <=> Phylloquinol. Phylloquinone + NADH + H+ <=> Phylloquinol + NAD+ (R03816, EC 1.6.5.2). Catalysed by NAD(P)H dehydrogenase (quinone): SAMD_38160; NAD(P)H dehydrogenase (quinone): SAMD_63180, wrbA.
* Glutaminyl-tRNA <=> L-Glutamyl-tRNA(Gln). Glutaminyl-tRNA + L-Glutamate + Orthophosphate + ADP <=> L-Glutamyl-tRNA(Gln) + L-Glutamine + ATP + H2O (R03905, EC 6.3.5.7). Catalysed by aspartyl-tRNA(Asn)/glutamyl-tRNA(Gln) amidotransferase subunit A: SAMD_04660, SAMD_22110; aspartyl-tRNA(Asn)/glutamyl-tRNA(Gln) amidotransferase subunit B: SAMD_00640; aspartyl-tRNA(Asn)/glutamyl-tRNA(Gln) amidotransferase subunit C: SAMD_10270.
* 3'-CMP <=> Cytidine. 3'-CMP + H2O <=> Cytidine + Orthophosphate (R02370, EC 3.1.3.6). Catalysed by 5'/3'-nucleotidase: SAMD_13060, SAMD_50420.
* 2-Aminoethylphosphonate <=> Phosphonoacetaldehyde. 2-Aminoethylphosphonate + Pyruvate <=> Phosphonoacetaldehyde + L-Alanine (R04152, EC 2.6.1.37). Catalysed by 2-aminoethylphosphonate-pyruvate transaminase: SAMD_46590.
* 5-Hydroxyindoleacetaldehyde <=> 5-Hydroxyindoleacetate. 5-Hydroxyindoleacetaldehyde + NAD+ + H2O <=> 5-Hydroxyindoleacetate + H+ + NADH (R04903, EC 1.2.1.3). Catalysed by aldehyde dehydrogenase (NAD+): SAMD_14210, SAMD_15000.
* 5-Hydroxykynurenamine <=> 4,6-Dihydroxyquinoline. 5-Hydroxykynurenamine + H2O + Oxygen <=> 4,6-Dihydroxyquinoline + Ammonia + Hydrogen peroxide + H2O (R04908, EC 1.4.3.4). Catalysed by monoamine oxidase: SAMD_08820, SAMD_20420, SAMD_54070, SAMD_63800, SAMD_66640.
* 5-Hydroxykynurenamine <=> 5-Hydroxykynurenine. 5-Hydroxykynurenamine + CO2 <=> 5-Hydroxykynurenine (R04909, EC 4.1.1.28). Catalysed by aromatic-L-amino-acid/L-tryptophan decarboxylase: SAMD_60580.
* Selenohomocysteine <=> L-Selenomethionine. Selenohomocysteine + 5-Methyltetrahydropteroyltri-L-glutamate <=> L-Selenomethionine + Tetrahydropteroyltri-L-glutamate (R09365, EC 2.1.1.13). Catalysed by 5-methyltetrahydrofolate--homocysteine methyltransferase: SAMD_32510.
* L-Selenomethionine <=> Selenomethionyl-tRNA(Met). ATP + L-Selenomethionine + tRNA(Met) <=> AMP + Diphosphate + Selenomethionyl-tRNA(Met) (R04773, EC 6.1.1.10). Catalysed by methionyl-tRNA synthetase: SAMD_15370.
* Guanosine 3'-phosphate <=> Guanosine. Guanosine 3'-phosphate + H2O <=> Guanosine + Orthophosphate (R02148, EC 3.1.3.6). Catalysed by 5'/3'-nucleotidase: SAMD_13060, SAMD_50420.
* trans-3-Chloroacrylic acid <=> trans-3-Chloroallyl aldehyde. trans-3-Chloroallyl aldehyde + H2O <=> trans-3-Chloroacrylic acid + 2 H+ (R05237, EC 1.2.1.3). Catalysed by aldehyde dehydrogenase (NAD+): SAMD_14210, SAMD_15000.
* trans-3-Chloroallyl aldehyde <=> trans-3-Chloro-2-propene-1-ol. trans-3-Chloro-2-propene-1-ol + NAD+ <=> trans-3-Chloroallyl aldehyde + NADH + H+ (R05233, EC 1.1.1.1). Catalysed by S-(hydroxymethyl)glutathione dehydrogenase / alcohol dehydrogenase: SAMD_36920; alcohol dehydrogenase, propanol-preferring: SAMD_43340.
* cis-3-Chloroacrylic acid <=> cis-3-Chloroallyl aldehyde. cis-3-Chloroallyl aldehyde + H2O <=> cis-3-Chloroacrylic acid + 2 H+ (R05238, EC 1.2.1.3). Catalysed by aldehyde dehydrogenase (NAD+): SAMD_14210, SAMD_15000.
* cis-3-Chloroallyl aldehyde <=> cis-3-Chloro-2-propene-1-ol. cis-3-Chloro-2-propene-1-ol + NAD+ <=> cis-3-Chloroallyl aldehyde + NADH + H+ (R05234, EC 1.1.1.1). Catalysed by S-(hydroxymethyl)glutathione dehydrogenase / alcohol dehydrogenase: SAMD_36920; alcohol dehydrogenase, propanol-preferring: SAMD_43340.
* Chloroacetic acid <=> Chloroacetaldehyde. Chloroacetaldehyde + NAD+ + H2O <=> Chloroacetic acid + NADH + H+ (R05286, EC 1.2.1.3). Catalysed by aldehyde dehydrogenase (NAD+): SAMD_14210, SAMD_15000.
* cis-2-Chloro-4-carboxymethylenebut-2-en-1,4-olide <=> 2-Chloromaleylacetate. cis-2-Chloro-4-carboxymethylenebut-2-en-1,4-olide + H2O <=> 2-Chloromaleylacetate (R05511, EC 3.1.1.45). Catalysed by carboxymethylenebutenolidase: SAMD_02820, SAMD_11350, SAMD_14060, SAMD_18430, SAMD_66020, SAMD_66040, SAMD_72220, SAMD_81280.
* Cobalt-precorrin 3 <=> Cobalt-precorrin 4. Cobalt-precorrin 3 + S-Adenosyl-L-methionine <=> Cobalt-precorrin 4 + S-Adenosyl-L-homocysteine (R05809, EC 2.1.1.131). Catalysed by cobalt-precorrin 5A hydrolase / cobalt-factor III methyltransferase / precorrin-3B C17-methyltransferase: SAMD_61490.
* L-Allothreonine <=> Glycine. L-Allothreonine <=> Glycine + Acetaldehyde (R06171, EC 4.1.2.48). Catalysed by threonine aldolase: SAMD_23680.
* 15(S)-HPETE <=> Arachidonate. Arachidonate + Oxygen <=> 15(S)-HPETE (R01593, EC 1.13.11.33). Catalysed by arachidonate 15-lipoxygenase: SAMD_69530.
* (R)-Lipoate <=> Lipoyl-AMP. ATP + (R)-Lipoate <=> Diphosphate + Lipoyl-AMP (R07770, EC 6.3.1.20). Catalysed by lipoate---protein ligase: SAMD_09440.
* 4-Fluorocatechol <=> 3-Fluoro-cis,cis-muconate. 4-Fluorocatechol + Oxygen <=> 3-Fluoro-cis,cis-muconate (R08115, EC 1.13.11.1). Catalysed by catechol 1,2-dioxygenase: SAMD_79980.
* 4-Fluoromuconolactone <=> 2-Maleylacetate. 4-Fluoromuconolactone + H2O <=> 2-Maleylacetate + Hydrofluoric acid (R08121, EC 3.1.1.45). Catalysed by carboxymethylenebutenolidase: SAMD_02820, SAMD_11350, SAMD_14060, SAMD_18430, SAMD_66020, SAMD_66040, SAMD_72220, SAMD_81280.
* Chlorophyll b <=> Chlorophyllide b. Chlorophyllide b + Phytyl diphosphate <=> Chlorophyll b + Diphosphate (R09067, EC 2.5.1.62). Catalysed by chlorophyll/bacteriochlorophyll a synthase: SAMD_02370.
* Linamarin <=> Acetone cyanohydrin. Linamarin + H2O <=> Acetone cyanohydrin + beta-D-Glucose (R10040, EC 3.2.1.21). Catalysed by beta-glucosidase: SAMD_29890; beta-glucosidase: SAMD_56630.
* 2-Aminoethylphosphonate <=> (2-Amino-1-hydroxyethyl)phosphonate. 2-Aminoethylphosphonate + 2-Oxoglutarate + Oxygen <=> (2-Amino-1-hydroxyethyl)phosphonate + Succinate + CO2 (R10724, EC 1.14.11.46). Catalysed by 2-aminoethylphosphonate dioxygenase: SAMD_46650.
* L-Allothreonine <=> L-2-Amino-3-oxobutanoic acid. L-Allothreonine + NADP+ <=> L-2-Amino-3-oxobutanoic acid + NADPH + H+ (R10851, EC 1.1.1.381). Catalysed by 3-hydroxy acid dehydrogenase / malonic semialdehyde reductase: SAMD_63080.
* (S)-2-Aminobutanoate <=> 2-Oxobutanoate. (S)-2-Aminobutanoate + 2-Oxoglutarate <=> 2-Oxobutanoate + L-Glutamate (R10991, EC 2.6.1.42). Catalysed by branched-chain amino acid aminotransferase: ilvE.
* gamma-L-Glutamyl-L-2-aminobutyrate <=> Ophthalmate. ATP + gamma-L-Glutamyl-L-2-aminobutyrate + Glycine <=> ADP + Orthophosphate + Ophthalmate (R10994, EC 6.3.2.3). Catalysed by glutathione synthase: SAMD_33560.
* (R)-Lipoate <=> Enzyme N6-(lipoyl)lysine. ATP + (R)-Lipoate + [Lipoyl-carrier protein]-L-lysine <=> Protein N6-(lipoyl)lysine + AMP + Diphosphate (R11143, EC 6.3.1.20). Catalysed by lipoate---protein ligase: SAMD_09440.
* Acyl-[acyl-carrier protein] <=> Acyl phosphate. Acyl-[acyl-carrier protein] + Orthophosphate <=> Acyl phosphate + Acyl-carrier protein (R12240, EC 2.3.1.274). Catalysed by phosphate acyltransferase: SAMD_15330.
* (R)-Lipoate <=> Lipoylprotein. ATP + (R)-Lipoate + Glycine cleavage system H <=> Lipoylprotein + AMP + Diphosphate (R12433, EC 6.3.1.20). Catalysed by lipoate---protein ligase: SAMD_09440.
* Dihydrolipoate <=> Dihydrolipoyl-AMP. ATP + Dihydrolipoate <=> Dihydrolipoyl-AMP + Diphosphate (R12434). Catalysed by lipoate---protein ligase: SAMD_09440.
* Daidzin <=> Daidzein. Daidzin + H2O <=> Daidzein + beta-D-Glucose (R13051, EC 3.2.1.21). Catalysed by beta-glucosidase: SAMD_29890; beta-glucosidase: SAMD_56630.
* Acyl-[acyl-carrier protein] + Malonyl-[acyl-carrier protein] <=> 3-Oxoacyl-[acyl-carrier protein] + CO2 + Acyl-carrier protein (R02768, EC 2.3.1.179). Catalysed by 3-oxoacyl-[acyl-carrier-protein] synthase II: SAMD_26410, SAMD_68330.

Other genes on the map:
* SAMD_54350: stearoyl-CoA 9-desaturase [K00507; EC 1.14.19.1]
* SAMD_62360: delta-9 desaturase [K00507; EC 1.14.19.1]
* apcA_1 (SAMD_03820): allophycocyanin alpha subunit [K02092]
* apcA_2 (SAMD_54250): allophycocyanin alpha subunit ApcA [K02092]
* SAMD_61830: phycobilisome protein ApcA [K02092]
* SAMD_61820: allophycocyanin beta subunit [K02093]
* SAMD_61810: phycobilisome linker domain-containing protein ApcC [K02094]
* SAMD_12520: phycobilisome protein [K02095]
* SAMD_61840: phycobilisome protein [K02096]
* SAMD_72570: allophycocyanin beta subunit [K02097]
* SAMD_61890: F0F1 ATP synthase subunit A [K02108]
* atpG (SAMD_61910): ATP synthase subunit b' [K02109]
* SAMD_61920: F0F1 ATP synthase subunit B [K02109]
* SAMD_61900: F0F1 ATP synthase subunit C [K02110]
* SAMD_61940: ATP synthase F1 subunit alpha [K02111; EC 7.1.2.2, 7.2.2.1]
* SAMD_26860: ATP synthase F1 subunit beta [K02112; EC 7.1.2.2, 7.2.2.1]
* SAMD_61930: ATP synthase F1 subuint delta [K02113]
* SAMD_26870: ATP synthase F1 subuint epsilon [K02114]
* SAMD_61950: F0F1 ATP synthase subunit gamma [K02115]
* SAMD_03500: cytochrome c oxidase subunit I [K02274; EC 7.1.1.9]
* SAMD_07650: cytochrome c oxidase subunit I [K02274; EC 7.1.1.9]
* SAMD_51890: cytochrome c oxidase subunit I [K02274; EC 7.1.1.9]
* SAMD_64150: cytochrome c oxidase subunit I [K02274; EC 7.1.1.9]
* ctaDII (SAMD_81740): cytochrome c oxidase subunit I [K02274; EC 7.1.1.9]
* coxB (SAMD_03490): cytochrome c oxidase subunit II [K02275; EC 7.1.1.9]
* SAMD_07640: cytochrome c oxidase subunit II [K02275; EC 7.1.1.9]
* SAMD_51880: cytochrome c oxidase subunit II [K02275; EC 7.1.1.9]
* SAMD_64160: cytochrome c oxidase subunit II [K02275; EC 7.1.1.9]
* SAMD_81730: cytochrome c oxidase subunit II [K02275; EC 7.1.1.9]
* ctaE (SAMD_03510): cytochrome c oxidase subunit III [K02276; EC 7.1.1.9]
* coxC (SAMD_07660): cytochrome c oxidase subunit III [K02276; EC 7.1.1.9]
* SAMD_51900: cytochrome c oxidase subunit III [K02276; EC 7.1.1.9]
* SAMD_64140: cytochrome c oxidase subunit III [K02276; EC 7.1.1.9]
* ctaEII (SAMD_81780): cytochrome c oxidase subunit III [K02276; EC 7.1.1.9]
* SAMD_57470: phycocyanin alpha subunit [K02284]
* SAMD_57480: phycocyanin beta subunit [K02285]
* SAMD_57460: CpcD phycobilisome linker-like protein [K02286]
* cpcD (SAMD_57450): rod-capping linker polypeptide [K02287]
* cpcE (SAMD_57440): phycocyanobilin lyase alpha subunit [K02288; EC 4.4.1.32]
* cpcF (SAMD_57430): phycocyanobilin lyase beta subunit [K02289; EC 4.4.1.32]
* cpcG4 (SAMD_57400): phycobilisome rod-core linker protein cpcG [K02290]
* cpcG2 (SAMD_57410): phycobilisome rod-core linker protein cpcG [K02290]
* SAMD_57420: phycobilisome linker polypeptide [K02290]
* SAMD_04740: glucosamine/galactosamine-6-phosphate isomerase [K02564; EC 3.5.99.6]
* SAMD_15820: cytochrome f [K02634]
* SAMD_43410: cytochrome b6 [K02635]
* SAMD_43400: cytochrome b/b6-like protein [K02637]
* SAMD_21460: plastocyanin [K02638]
* SAMD_05200: 2Fe-2S ferredoxin [K02639]
* SAMD_18210: 2Fe-2S ferredoxin [K02639]
* SAMD_39290: 2Fe-2S ferredoxin [K02639]
* SAMD_42590: 2Fe-2S ferredoxin [K02639]
* SAMD_42600: 2Fe-2S ferredoxin [K02639]
* SAMD_49100: 2Fe-2S ferredoxin [K02639]
* petF (SAMD_58780): ferredoxin I [K02639]
* SAMD_28070: oxidoreductase FAD/NAD(P)-binding subunit [K02641; EC 1.18.1.2]
* petL (SAMD_47990): cytochrome b6f complex subunit PetL [K02642]
* SAMD_48330: PetM of cytochrome b6f complex subunit 7 [K02643]
* SAMD_49780: photosystem I protein PsaD [K02692]
* psaE (SAMD_24910): photosystem I protein E [K02693]
* SAMD_31760: photosystem I reaction center protein PsaF subunit III [K02694]
* SAMD_33380: photosystem I reaction center subunit VIII [K02696]
* SAMD_31750: photosystem I reaction center subunit IX [K02697]
* SAMD_09400: hypothetical protein [K02698]
* SAMD_31740: photosystem I reaction center protein subunit XI [K02699]
* SAMD_43810: photosystem I M family protein [K02700]
* psaX (SAMD_07910): photosystem I 4.8K protein PsaX [K02702]
* SAMD_59420: photosystem antenna protein-like [K02704]
* SAMD_26370: photosystem II 44 kDa subunit reaction center protein [K02705]
* SAMD_33330: cytochrome b559 alpha subunit [K02707]
* SAMD_16230: photosystem II phosphoprotein PsbH [K02709]
* SAMD_16170: photosystem II reaction center I protein PsbI [K02710]
* SAMD_62690: photosystem II reaction center protein PsbK precursor [K02712]
* psbM (SAMD_62650): photosystem II reaction center protein PsbM [K02714]
* SAMD_33490: photosystem II manganese-stabilizing protein PsbO [K02716]
* SAMD_36170: photosystem II oxygen evolving complex protein PsbP [K02717]
* psbT (SAMD_59410): photosystem II reaction center protein T [K02718]
* SAMD_07220: photosystem II complex extrinsic protein precursor PsuB [K02719]
* SAMD_21450: cytochrome c class I [K02720]
* SAMD_17320: photosystem II PsbX protein [K02722]
* pbsY (SAMD_36370): photosystem II protein Y [K02723]
* ycf9 (SAMD_13240): hypothetical protein [K02724]
* SAMD_56920: peptidoglycan glycosyltransferase [K03587; EC 3.4.16.4]
* SAMD_02480: NADH dehydrogenase [K03885; EC 1.6.5.9]
* SAMD_55510: FAD-dependent pyridine nucleotide-disulfide oxidoreductase [K03885; EC 1.6.5.9]
* ndbC (SAMD_81700): type 2 NADH dehydrogenase [K03885; EC 1.6.5.9]
* SAMD_01990: 1A family penicillin-binding protein [K05366; EC 2.4.99.28, 3.4.16.4]
* SAMD_10890: 1A family penicillin-binding protein [K05366; EC 2.4.99.28, 3.4.16.4]
* SAMD_56490: penicillin-binding protein 1C [K05367; EC 2.4.99.28]
* SAMD_43580: peptidoglycan glycosyltransferase [K05515; EC 3.4.16.4]
* SAMD_43590: peptidoglycan glycosyltransferase [K05515; EC 3.4.16.4]
* SAMD_72250: D-alanyl-D-alanine carboxypeptidase/D-alanyl-D-alanine-endopeptidase [K07259; EC 3.4.16.4, 3.4.21.-]
* SAMD_43570: peptidase M15B and M15C, D,D-carboxypeptidase VanY/endolysin [K07260; EC 3.4.17.14]
* SAMD_34760: photosystem II 11 kD protein [K08902]
* psbW (SAMD_24980): photosystem II protein W [K08903]
* SAMD_05450: photosystem II protein PsbW, class I [K08904]
* SAMD_21470: cytochrome c class I [K08906]
* SAMD_39240: cytochrome c class I [K08906]
* cytA (SAMD_52690): cytochrome c6 [K08906]
* SAMD_04550: acyl-coenzyme A:6-aminopenicillanic acid acyl-transferase family protein [K19200]
* SAMD_41720: aliphatic sulfonate monooxygenase [K26058; EC 1.14.14.181]

Modules complete in this genome:
* Lysine biosynthesis, DAP aminotransferase pathway, aspartate => lysine (M00527)
* Valine/isoleucine biosynthesis, pyruvate => valine / 2-oxobutanoate => isoleucine (M00019)
* Cysteine biosynthesis, serine => cysteine (M00021)
* Tryptophan biosynthesis, chorismate => tryptophan (M00023)
* C10-C20 isoprenoid biosynthesis, bacteria (M00364)
* C10-C20 isoprenoid biosynthesis, archaea (M00365)
* Ornithine biosynthesis, glutamate => ornithine (M00028)
* De novo purine biosynthesis, PRPP + glutamine => IMP (M00048)
* Adenine ribonucleotide biosynthesis, IMP => ADP,ATP (M00049)
* Guanine ribonucleotide biosynthesis, IMP => GDP,GTP (M00050)
* Pyrimidine ribonucleotide biosynthesis, UMP => UDP/UTP,CDP/CTP (M00052)
* beta-Oxidation, acyl-CoA synthesis (M00086)
* GABA biosynthesis, eukaryotes, putrescine => GABA (M00135)
* Formaldehyde assimilation, ribulose monophosphate pathway (M00345)
* NAD(P)H:quinone oxidoreductase, chloroplasts and cyanobacteria (M00145)
* Citrate cycle, first carbon oxidation, oxaloacetate => 2-oxoglutarate (M00010)
* Glycolysis, core module involving three-carbon compounds (M00002)
* Pentose phosphate pathway (Pentose phosphate cycle) (M00004)
* PRPP biosynthesis, ribose-5P => PRPP (M00005)
* Pentose phosphate pathway, oxidative phase, glucose-6P => ribulose-5P (M00006)
* Glycolysis (Embden-Meyerhof pathway), glucose => pyruvate (M00001)
* NAD biosynthesis, aspartate => quinolinate => NAD (M00115)
* Pantothenate biosynthesis, valine/L-aspartate => pantothenate (M00119)
* Pentose phosphate pathway, non-oxidative phase, fructose-6P => ribose-5P (M00007)
* Proline biosynthesis, glutamate => proline (M00015)
* Threonine biosynthesis, aspartate => homoserine => threonine (M00018)
* Coenzyme A biosynthesis, pantothenate => CoA (M00120)
* Heme biosynthesis, plants and bacteria, glutamate => heme (M00121)
* C5 isoprenoid biosynthesis, non-mevalonate pathway (M00096)
* Lycopene biosynthesis, geranylgeranyl-PP => lycopene (M00097)
* Cytochrome c oxidase, prokaryotes (M00155)
* UDP-Glc biosynthesis, Glc => UDP-Glc (M00549)
* Glycine cleavage system (M00621)
* Assimilatory nitrate reduction, nitrate => ammonia (M00531)
* UDP-Gal biosynthesis, Gal => UDP-Gal (M00554)
* Trehalose biosynthesis, D-glucose-1P => trehalose (M00565)
* Isoleucine biosynthesis, threonine => 2-oxobutanoate => isoleucine (M00570)
* F-type ATPase, prokaryotes and chloroplasts (M00157)
* Pentose phosphate pathway, archaea, fructose-6P => ribose-5P (M00580)
* Leucine biosynthesis, 2-oxoisovalerate => 2-oxoisocaproate (M00432)
* Fatty acid biosynthesis, initiation (M00082)
* Fatty acid biosynthesis, elongation (M00083)
* CAM (Crassulacean acid metabolism), dark (M00168)
* Pyruvate oxidation, pyruvate => acetyl-CoA (M00307)
* Photosystem I (M00163)
* Reductive pentose phosphate cycle (Calvin cycle) (M00165)
* Nitrogen fixation, nitrogen => ammonia (M00175)
* Arginine biosynthesis, ornithine => arginine (M00844)
* dTDP-L-Rha biosynthesis, Glc-1P => dTDP-L-Rha (M00793)
* Glycogen biosynthesis, glucose-1P => glycogen/starch (M00854)
* Lipoic acid biosynthesis, plants and bacteria, octanoyl-ACP => dihydrolipoyl-E2/H (M00881)
* Molybdenum cofactor biosynthesis, GTP => molybdenum cofactor (M00880)
* Proline degradation, proline => glutamate (M00970)
* Phylloquinone biosynthesis, chorismate (+ phytyl-PP) => phylloquinol (M00932)
* UDP-GlcNAc biosynthesis, prokaryotes, Fru-6P => UDP-GlcNAc (M00909)
* Adenine ribonucleotide degradation, AMP => Urate (M00958)
* Biotin biosynthesis, BioU pathway, pimeloyl-ACP/CoA => biotin (M00950)
* UDP-MurNAc biosynthesis, Fru-6P => UDP-MurNAc (M00995)
* GDP-L-Fuc biosynthesis, GDP-Man => GDP-L-Fuc (M01016)
* PreQ1 biosynthesis, GTP => 7-Aminomethyl-7-deazaguanine (M00988)
* UDP-GlcA/GalA biosynthesis, UDP-Glc => UDP-GlcA => UDP-GalA (M00999)
* Sulfoquinovosyldiacylglycerol (SQDG) biosynthesis, glucose-1P => SQDG (M01048)
* Ornithine-ammonia cycle (M00978)
* GDP-D-Rha4N biosynthesis, Fru-6P => GDP-D-Rha4N (M01006)
* UDP-Galf biosynthesis, UDP-Glc => UDP-Galf (M01004)
* Zeaxanthin biosynthesis, lycopene => beta-carotene => zeaxanthin (M01045)
* GDP-Man biosynthesis, Fru-6P => GDP-Man (M01000)
